D-arabinose degradation II in an organism or community that the file does not name
Subsystem of GCA_042849935.1 (dienerlab/2026_strain_course), a genome-scale metabolic model of an organism or community that the file does not name. It holds 3 reactions and 1 gene.

- D-Arabinose <-> D-Ribulose in the cytosol. D-arabinose aldose-ketose-isomerase (EC 5.3.1.3), encoded by BAABZL010000001_1_3926.
- L-Fucose <-> L-Fuculose in the cytosol. L-fucose aldose-ketose-isomerase (EC 5.3.1.25), encoded by BAABZL010000001_1_3926.
- D-Arabinose <-> alpha-D-Ribulose in the cytosol. D-arabinose aldose-ketose-isomerase (EC 5.3.1.3), encoded by BAABZL010000001_1_3926.